Pathway: Starch and sucrose metabolism - Thermomonas sp. XSG
KEGG pathway thex00500
Organism: Thermomonas sp. XSG (Prokaryotes > Bacteria > other Gammaproteobacteria > Thermomonas)
Projected from a reference pathway through KEGG orthologs, so not all of it need apply to this organism.
Only part of this genome's gene assignments is listed here.
Class: Metabolism > Carbohydrate metabolism

Reactions:
  D-Glucose 1-phosphate => UDP-glucose. UTP + D-Glucose 1-phosphate <=> Diphosphate + UDP-glucose (R00289, EC 2.7.7.9). Catalysed by UTP--glucose-1-phosphate uridylyltransferase: galU (ICG51_000134).
  D-Glucose 6-phosphate <=> D-Fructose 6-phosphate (R00771, EC 5.3.1.9). Catalysed by glucose-6-phosphate isomerase: pgi (ICG51_000454).
  UDP-glucose + D-Glucose 6-phosphate => alpha,alpha'-Trehalose 6-phosphate. UDP-glucose + alpha-D-Glucose 6-phosphate <=> UDP + alpha,alpha'-Trehalose 6-phosphate (R02737, EC 2.4.1.15). Catalysed by trehalose 6-phosphate synthase: otsA (ICG51_002374).
  alpha,alpha'-Trehalose 6-phosphate => alpha,alpha-Trehalose. alpha,alpha'-Trehalose 6-phosphate + H2O <=> alpha,alpha-Trehalose + Orthophosphate (R02778, EC 3.1.3.12). Catalysed by trehalose 6-phosphate phosphatase: otsB (ICG51_002372).
